De Novo Triacylglycerol Biosynthesis TG(20:3(8Z,11Z,14Z)/18:4(6Z,9Z,12Z,15Z)/22:6(4Z,7Z,10Z,13Z,16Z,19Z)) (SMP0035075, PW035977)

Organism: Homo sapiens
Category: Metabolic

Summary
A triglyceride (TG, triacylglycerol, TAG, or triacylglyceride) is an ester derived from glycerol and three fatty acids. Triglycerides are the main constituents of body fat in humans and other animals, as well as vegetable fat. They are also present in the blood to enable the bidirectional transference of adipose fat and blood glucose from the liver, and are a major component of human skin oils. (Wikipedia) De novo biosynthesis of triglycerides is also known as the phosphatidic acid pathway, and it is mainly associated with the liver and adipose tissue. All membrane-localized enzymes are coloured dark green in the image. First, dihydroxyacetone phosphate (or glycerone phosphate) from glycolysis is used by the cytosolic enzyme glycerol-3-phosphate dehydrogenase [NAD(+)] to synthesize sn-glycerol 3-phosphate. Second, the mitochondrial outer membrane enzyme glycerol-3-phosphate acyltransferase esterifies an acyl-group to the sn-1 position of sn-glycerol 3-phosphate to form 1-acyl-sn-glycerol 3-phosphate (lysophosphatidic acid or LPA). The next three steps are localized to the endoplasmic reticulum membrane. The enzyme 1-acyl-sn-glycerol-3-phosphate acyltransferase converts LPA into phosphatidic acid (1,2-diacyl-sn-glycerol 3-phosphate) by esterifying an acyl-group to the sn-2 position of the glycerol backbone. Next, magnesium-dependent phosphatidate phosphatase catalyzes the conversion of phosphatidic acid into diacylglycerol. Last, the enzyme diacylglycerol O-acyltransferase synthesizes triacylglycerol from diacylglycerol and a fatty acyl-CoA.

Reactions
1. NADH + Dihydroxyacetone phosphate + Hydrogen Ion => NAD + Glycerol 3-phosphate; enzyme: Glycerol-3-phosphate dehydrogenase [NAD(+)], cytoplasmic (GPD1)
2. Dihomo-gamma-Linolenoyl-CoA + Glycerol 3-phosphate => Coenzyme A + LPA(20:3(8Z,11Z,14Z)/0:0); enzyme: Glycerol-3-phosphate acyltransferase 1, mitochondrial (GPAM)
3. LPA(20:3(8Z,11Z,14Z)/0:0) + Stearidonoyl-CoA => Coenzyme A + PA(20:3(8Z,11Z,14Z)/18:4(6Z,9Z,12Z,15Z)); enzyme: 1-acyl-sn-glycerol-3-phosphate acyltransferase alpha (AGPAT1)
4. Water + PA(20:3(8Z,11Z,14Z)/18:4(6Z,9Z,12Z,15Z)) => DG(20:3(8Z,11Z,14Z)/18:4(6Z,9Z,12Z,15Z)/0:0) + Phosphate; enzyme: Phosphatidate phosphatase LPIN1 (LPIN1)
5. Docosahexaenoyl-CoA + DG(20:3(8Z,11Z,14Z)/18:4(6Z,9Z,12Z,15Z)/0:0) => Coenzyme A + TG(20:3(8Z,11Z,14Z)/18:4(6Z,9Z,12Z,15Z)/22:6(4Z,7Z,10Z,13Z,16Z,19Z)); enzyme: Diacylglycerol O-acyltransferase 1 (DGAT1)

Linked pathways
Glycolysis via Dihydroxyacetone phosphate

Proteins
Glycerol-3-phosphate acyltransferase 1, mitochondrial (GPAM, Q9HCL2); Glycerol-3-phosphate dehydrogenase [NAD(+)], cytoplasmic (GPD1, P21695); 1-acyl-sn-glycerol-3-phosphate acyltransferase alpha (AGPAT1, Q99943); Diacylglycerol O-acyltransferase 1 (DGAT1, O75907); Phosphatidate phosphatase LPIN1 (LPIN1, Q14693)

Metabolites
Coenzyme A; DG(20:3(8Z,11Z,14Z)/18:4(6Z,9Z,12Z,15Z)/0:0); Dihomo-gamma-Linolenoyl-CoA; Dihydroxyacetone phosphate; Docosahexaenoyl-CoA; Glycerol 3-phosphate; Hydrogen Ion; LPA(20:3(8Z,11Z,14Z)/0:0); NAD; NADH; PA(20:3(8Z,11Z,14Z)/18:4(6Z,9Z,12Z,15Z)); Phosphate; Stearidonoyl-CoA; TG(20:3(8Z,11Z,14Z)/18:4(6Z,9Z,12Z,15Z)/22:6(4Z,7Z,10Z,13Z,16Z,19Z)); Water

References
PMID 18238778, PMID 21873652, PMID 16214399, PMID 8944226, PMID 24549054, PMID 7772607, PMID 14702039, PMID 17974005